Lysine biosynthesis in an organism or community that the file does not name
Subsystem of SRR9219957.asm1 (Gibbons-Lab/2021_microbiome_course_data), a genome-scale metabolic model of an organism or community that the file does not name. It holds 7 reactions and 3 genes.
The model file names no subsystems; reactions are grouped by the subsystem or pathway that their identifiers have in BiGG, VMH, KEGG or MetaCyc, so a group may be only a fragment of its pathway.

- 2,3-Dihydrodipicolinate + H+ + NADH → NAD+ + 2,3,4,5-Tetrahydrodipicolinate in the cytosol. Dihydrodipicolinate reductase (NADH) reversible (EC 1.3.1.26), encoded by k141_2_15. MetaNetX MNXR134417.
- Acetyl-CoA + H2O + 2,3,4,5-Tetrahydrodipicolinate ⇌ CoA + N-Acetyl-L-2-amino-6-oxopimelate in the cytosol. L-2,3,4,5-tetrahydrodipicolinate N2-acetyltransferase (EC 2.3.1.-, 2.3.1.89), encoded by k141_2_16. Rhea 13085, 13086; KEGG R04364; MetaNetX MNXR95864.
- L-Glutamate + N-Acetyl-L-2-amino-6-oxopimelate ⇌ 2-Oxoglutarate + N6-Acetyl-LL-2,6-diaminoheptanedioate in the cytosol. E N-acetyl-L,L-diaminopimelate aminotransferase (EC 2.6.1.-), no gene assigned. Rhea 25315, 25316; KEGG R04467; MetaNetX MNXR95434.
- Acetyl-CoA + 2-Oxoglutarate + H2O + 2 H+ ⇌ CoA + 2 Hydroxybutane 1 2 4 tricarboxylate C7H7O7 in the cytosol. AACT, no gene assigned.
- 2 Hydroxybutane 1 2 4 tricarboxylate C7H7O7 ⇌ Homoisocitrate C7H7O7 in the cytosol. HCITI, no gene assigned.
- Homoisocitrate C7H7O7 + NAD+ ⇌ 2 Oxoadipate + CO2 + 3 H+ + NADH in the cytosol. HICITD, no gene assigned.
- H2O + N6-Acetyl-LL-2,6-diaminoheptanedioate ⇌ LL-2,6-Diaminoheptanedioate + Acetate in the cytosol. N-acetyl-L,L-diaminopimelate deacetylase (EC 3.5.1.47), encoded by k141_2_19. Rhea 20405, 20406; KEGG R02733; MetaNetX MNXR97140.

Genes: k141_2_19, k141_2_15, k141_2_16